# Tryptophan metabolism - Anaeromyxobacter sp. K
KEGG pathway ank00380
Organism: Anaeromyxobacter sp. K (Prokaryotes > Bacteria > Myxococcota > Anaeromyxobacter)
The steps and any description are KEGG's general ones. This genome's genes are matched to them by orthology.
Only part of this genome's gene assignments is listed here.
Class: Metabolism > Amino acid metabolism

## Reactions
- L-Tryptophan => L-Formylkynurenine. L-Tryptophan + Oxygen <=> L-Formylkynurenine (R00678, EC 1.13.11.11). Catalysed by tryptophan 2,3-dioxygenase: AnaeK_3282.
- (Indol-3-yl)acetamide => Indole-3-acetate. (Indol-3-yl)acetamide + H2O <=> Indole-3-acetate + Ammonia (R03096, EC 3.5.1.4). Catalysed by amidase: AnaeK_3007.
- 2-Oxoadipate => Glutaryl-CoA. 2-Oxoadipate + CoA + NAD+ <=> Glutaryl-CoA + CO2 + NADH + H+ (R01933, EC 1.2.1.-). Catalysed by dihydrolipoyl dehydrogenase: AnaeK_2038; 2-oxoglutarate dehydrogenase E2 component (dihydrolipoamide succinyltransferase): AnaeK_0830.
- Crotonoyl-CoA => (S)-3-Hydroxybutanoyl-CoA. (S)-3-Hydroxybutanoyl-CoA <=> Crotonoyl-CoA + H2O (R03026, EC 4.2.1.17). Catalysed by 3-hydroxyacyl-CoA dehydrogenase / enoyl-CoA hydratase / 3-hydroxybutyryl-CoA epimerase: AnaeK_0436.
- (S)-3-Hydroxybutanoyl-CoA => Acetoacetyl-CoA. (S)-3-Hydroxybutanoyl-CoA + NAD+ <=> Acetoacetyl-CoA + NADH + H+ (R01975, EC 1.1.1.35). Catalysed by 3-hydroxyacyl-CoA dehydrogenase / enoyl-CoA hydratase / 3-hydroxybutyryl-CoA epimerase: AnaeK_0436.
- Acetoacetyl-CoA => Acetyl-CoA. 2 Acetyl-CoA <=> CoA + Acetoacetyl-CoA (R00238, EC 2.3.1.9). Catalysed by acetyl-CoA C-acetyltransferase: AnaeK_1499.
